Vitamin B2 metabolism in Clostridium clostridioforme 2 1 49FAA
Subsystem of AGORA2 Clostridium clostridioforme 2 1 49FAA, a genome-scale metabolic model of Clostridium clostridioforme 2 1 49FAA, version 2.01. It holds 12 reactions and 21 genes.

reaction | equation | compartment | EC | gene rule | PMID
3,4-Dihydroxy-2-butanone-4-phosphate synthase | D-ribulose 5-phosphate(2-) → 3,4-dihydroxy-2-butanone 4-phosphate + Formate + H+ | cytosol | 4.1.99.12 | 742735.4.2296_6.peg | -
riboflavin synthase | 4-(1-D-Ribitylamino)-5-aminouracil + 3,4-dihydroxy-2-butanone 4-phosphate → 6,7-Dimethyl-8-(1-D-ribityl)lumazine + 2 H2O + phosphate | cytosol | 2.5.1.9 | 742735.4.2295_8.peg | -
riboflavin synthase | 2 6,7-Dimethyl-8-(1-D-ribityl)lumazine → 4-(1-D-Ribitylamino)-5-aminouracil + Riboflavin | cytosol | 2.5.1.9 | 742735.4.2297_10.peg | -
Riboflavin Kinase | ATP + Riboflavin → ADP + FMN + H+ | cytosol | 2.7.1.26 | 742735.4.5013_17_19.peg | -
FMN Adenylyltransferase | ATP + FMN + H+ → FAD + Diphosphate | cytosol | 2.7.7.2 | 742735.4.5013_17_19.peg | -
FMN reductase | FMN + H+ + NADH → Reduced FMN + NAD+ | cytosol | 1.5.1.29 | WP_002594863.1 or WP_002585630.1 | -
diaminohydroxyphosphoribosylaminopryrimidine deaminase (25drapp) | 2,5-Diamino-6-(ribosylamino)-4-(3H)-pyrimidinone 5-phosphate + H2O + H+ → 5-Amino-6-(5-phosphoribosylamino)uracil + Ammonium | cytosol | 3.5.4.26 | 742735.4.2298_2_5.peg | -
5-amino-6-(5-phosphoribosylamino)uracil reductase | 5-Amino-6-(5-phosphoribosylamino)uracil + H+ + NADPH → 5-Amino-6-(5-phosphoribitylamino)uracil + NADP+ | cytosol | 1.1.1.193 | 742735.4.2298_2_5.peg | -
GTP cyclohydrolase II | GTP + 3 H2O → 2,5-Diamino-6-hydroxy-4-(5-phosphoribosylamino)-pyrimidine + Formate + 2 H+ + Diphosphate | cytosol | 3.5.4.25 | 742735.4.2296_6.peg | -
diaminohydroxyphosphoribosylaminopyrimidine deaminase | 2,5-Diamino-6-hydroxy-4-(5-phosphoribosylamino)-pyrimidine + H2O + H+ → 5-Amino-6-(5-phosphoribosylamino)uracil + Ammonium | cytosol | 3.5.4.26 | (HMPREF9467_RS11120 and HMPREF9467_RS11120) or (HMPREF9467_RS11490 or HMPREF9467_RS19155 or HMPREF9467_RS01335 or HMPREF9467_RS23855) | -
GTP diphosphokinase | ATP + GTP → AMP + Guanosine 3-diphosphate 5-triphosphate + H+ | cytosol | 2.7.6.5 | HMPREF9467_RS12940 or HMPREF9467_RS13330 or (HMPREF9467_RS03990 or HMPREF9467_RS20705 or HMPREF9467_RS01400 or WP_002586773.1 or HMPREF9467_RS13160 or HMPREF9467_RS09940) | -
5-Nucleotidase (dTMP) | H2O + NMN → phosphate + N-Ribosylnicotinamide | cytosol | 3.1.3.35, 3.1.3.5, 3.1.3.89 | HMPREF9467_RS23330 | -

Genes: 742735.4.2298_2_5.peg, 742735.4.2296_6.peg, HMPREF9467_RS11120, HMPREF9467_RS11490, HMPREF9467_RS19155, HMPREF9467_RS01335, HMPREF9467_RS23855, 742735.4.5013_17_19.peg, WP_002594863.1, WP_002585630.1, HMPREF9467_RS12940, HMPREF9467_RS13330, HMPREF9467_RS03990, HMPREF9467_RS20705, HMPREF9467_RS01400, WP_002586773.1, HMPREF9467_RS13160, HMPREF9467_RS09940, HMPREF9467_RS23330, 742735.4.2295_8.peg, 742735.4.2297_10.peg